One subsystem of Path2Models BMID000000140891, a genome-scale metabolic model of Akkermansia muciniphila (strain ATCC BAA-835): 16 reactions and 19 genes.
The model assigns no subsystems; reactions are grouped by the KEGG pathway of their KEGG reaction, so a group may be only a fragment of its pathway. Arrows are two-way because the pipeline did not curate directions.

- beta-D-fructofuranose 6-phosphate(2-) <=> alpha-D-glucose 6-phosphate(2-) in the intracellular. alpha-D-Glucose 6-phosphate ketol-isomerase (EC 5.3.1.9), encoded by Amuc_1975 or MetaCyc_GHZ7_2032_MONOMER.
- alpha-D-glucose 6-phosphate(2-) <=> alpha-D-glucose 1-phosphate(2-) in the intracellular. alpha-D-Glucose 1-phosphate 1,6-phosphomutase (EC 5.4.2.10, 5.4.2.2, 5.4.2.5, 5.4.2.6, 5.4.2.8), encoded by Amuc_0155 or MetaCyc_GHZ7_164_MONOMER.
- H(+) + diphosphate(3-) + UDP-D-glucose(2-) <=> H(+) + UTP (3-) + alpha-D-glucose 1-phosphate(2-) in the intracellular. UTP:alpha-D-glucose-1-phosphate uridylyltransferase (EC 2.7.7.9), encoded by Amuc_1741 or MetaCyc_GHZ7_1795_MONOMER.
- linear maltodextrin + alpha-D-glucose 1-phosphate(2-) <=> starch + phosphate in the intracellular. 1,4-alpha-D-Glucan:orthophosphate alpha-D-glucosyltransferase (EC 2.4.1.1), encoded by Amuc_0235.
- linear maltodextrin <=> starch in the intracellular. 1,4-alpha-D-Glucan:1,4-alpha-D-glucan 6-alpha-D-(1,4-alpha-D-glucano)-transferase (EC 2.4.1.18), encoded by Amuc_1751.
- starch <=> starch + H2O in the intracellular. 1,4-alpha-D-Glucan glucanohydrolase (EC 3.2.1.1), encoded by Amuc_1812 or Amuc_1868.
- H(+) + alpha-D-glucose 6-phosphate(2-) + ADP <=> ATP + alpha-D-glucose in the intracellular. ATP:alpha-D-glucose 6-phosphotransferase (EC 2.7.1.1, 2.7.1.2), encoded by Amuc_0097 or Amuc_1094.
- sucrose + H2O <=> beta-D-fructofuranose + alpha-D-glucose in the intracellular. sucrose alpha-glucohydrolase (EC 3.2.1.20, 3.2.1.21, 3.2.1.22, 3.2.1.26, 3.2.1.48), encoded by Amuc_1870.
- maltose + H2O <=> 2 alpha-D-glucose in the intracellular. maltose glucohydrolase (EC 3.2.1.20), encoded by Amuc_1870 or Amuc_1621.
- H2O + alpha-D-glucose 6-phosphate(2-) <=> phosphate + alpha-D-glucose in the intracellular. alpha-D-Glucose 6-phosphate phosphohydrolase (EC 3.1.3.9), encoded by Amuc_0097 or Amuc_1094.
- H(+) + ADP + beta-D-fructofuranose 6-phosphate(2-) <=> beta-D-fructofuranose + ATP in the intracellular. ATP:D-fructose 6-phosphotransferase (EC 2.7.1.1, 2.7.1.4), encoded by Amuc_0075.
- H2O + UDP-D-glucose(2-) + 2 NAD(+) <=> 3 H(+) + 2 NADH(2-) + UDP-alpha-D-glucuronate(3-) in the intracellular. UDP-glucose:NAD+ 6-oxidoreductase (EC 1.1.1.22), encoded by Amuc_1435 or MetaCyc_GHZ7_1481_MONOMER.
- maltose <=> D-glucopyranose + linear maltodextrin in the intracellular. 1,4-alpha-D-Glucan:1,4-alpha-D-glucan 4-alpha-D-glycosyltransferase (EC 2.4.1.25), encoded by Amuc_1621 or Amuc_1870.
- sucrose + phosphate <=> sucrose 6(F)-phosphate(2-) + H2O in the intracellular. sucrose-6F-phosphate phosphohydrolase (EC 3.1.3.24), encoded by MetaCyc_GHZ7_1560_MONOMER.
- beta-D-glucose 1-phosphate(2-) <=> beta-D-glucose 6-phosphate(2-) in the intracellular. beta-D-Glucose 1-phosphate 1,6-phosphomutase (EC 5.4.2.6), no gene assigned.
- H2O + Cellulose <=> cellobiose + Cellulose in the intracellular. 1,4-(1,3;1,4)-beta-D-Glucan 4-glucanohydrolase (EC 3.2.1.4, 3.2.1.91), encoded by Amuc_0867.

Genes: Amuc_1975, MetaCyc_GHZ7_2032_MONOMER, Amuc_0155, MetaCyc_GHZ7_164_MONOMER, Amuc_0097, Amuc_1094, Amuc_1741, MetaCyc_GHZ7_1795_MONOMER, Amuc_1435, MetaCyc_GHZ7_1481_MONOMER, Amuc_0075, Amuc_1870, Amuc_0867, Amuc_1751, Amuc_1812, Amuc_1868, Amuc_1621, Amuc_0235, MetaCyc_GHZ7_1560_MONOMER

Subsystem: Starch and sucrose metabolism